One subsystem of B_longum_subsp_longum (behzadk/ParaGEM), a genome-scale metabolic model of an organism or community that the file does not name: 22 reactions and 14 genes.
The model file names no subsystems; reactions are grouped by the subsystem or pathway that their identifiers have in BiGG, VMH, KEGG or MetaCyc, so a group may be only a fragment of its pathway.

1. Adenosylhomocysteinase, EC 3.3.1.1
   S-Adenosyl-L-homocysteine + H2O <=> Adenosine + L-Homocysteine  (cytosol)
   Genes: DSM20219_01762

2. Cystathionine beta synthase, EC 4.2.1.22
   L-Homocysteine + L-Serine => L-Cystathionine + H2O  (cytosol)
   Genes: DSM20219_00889

3. Cystathionine g lyase, EC 4.4.1.1
   L-Cystathionine + H2O => 2-Oxobutanoate + L-Cysteine + Ammonium  (cytosol)
   Genes: DSM20219_00248

4. Metb1, EC 2.5.1.48
   L-Cysteine + O Acetyl L homoserine => Acetate + L-Cystathionine + H+  (cytosol)
   Genes: DSM20219_00248

5. Cystathionine b-lyase, EC 4.4.1.8
   L-Cystathionine + H2O => L-Homocysteine + Ammonium + Pyruvate  (cytosol)
   Genes: DSM20219_00161 or DSM20219_00245 or DSM20219_00248 or DSM20219_00366

6. Homocysteine Methyltransferase, EC 2.1.1.10
   L-Homocysteine + S-Methyl-L-methionine => H+ + 2 L-Methionine  (cytosol)

7. Methionine adenosyltransferase, EC 2.5.1.6
   ATP + H2O + L-Methionine => S-Adenosyl-L-methionine + Phosphate + Diphosphate  (cytosol)
   Genes: DSM20219_00359

8. Methionine g lyase, EC 4.4.1.11
   H2O + L-Methionine => 2-Oxobutanoate + Ammonium + Methanethiol  (cytosol)
   Genes: DSM20219_00245

9. Methionine synthase, EC 2.1.1.13
   5-Methyltetrahydrofolate + L-Homocysteine => H+ + L-Methionine + 5,6,7,8-Tetrahydrofolate  (cytosol)
   Genes: DSM20219_01431

10. METS, EC 2.1.1.13
   5-Methyltetrahydrofolate + L-Homocysteine => L-Methionine + 5,6,7,8-Tetrahydrofolate  (cytosol)
   Genes: DSM20219_01431

11. O-succinylhomoserine lyase (L-cysteine), EC 2.5.1.48
   L-Cysteine + O-Succinyl-L-homoserine => L-Cystathionine + H+ + Succinate  (cytosol)
   Genes: DSM20219_00248 or DSM20219_01562

12. S-adenosylhomocysteine nucleosidase, EC 3.2.2.9
   S-Adenosyl-L-homocysteine + H2O => Adenine + S-Ribosyl-L-homocysteine  (cytosol)
   Genes: DSM20219_01174

13. S-ribosylhomocysteine cleavage enzyme, EC 4.4.1.21
   S-Ribosyl-L-homocysteine => 4,5-dihydroxy-2,3-pentanedione + L-Homocysteine  (cytosol)
   Genes: DSM20219_00893

14. 4,5-dihydroxy-2,3-pentanedione cyclization (spontaneous)
   4,5-dihydroxy-2,3-pentanedione => (2R,4S)-2-methyl-2,4-dihydroxydihydrofuran-3-one  (cytosol)
   Genes: none (spontaneous)

15. (2R,4S)-2-methyl-2,3,3,4-tetrahydroxytetrahydrofuran synthesis (spontaneous)
   H2O + (2R,4S)-2-methyl-2,4-dihydroxydihydrofuran-3-one => (2R,4S)-2-methyl-2,3,3,4-tetrahydroxytetrahydrofuran  (cytosol)
   Genes: none (spontaneous)

16. Homoserine O trans acetylase, EC 2.3.1.31
   Acetyl-CoA + L-Homoserine <=> CoA + O Acetyl L homoserine  (cytosol)
   Genes: DSM20219_01223 or DSM20219_01562

17. O acetylhomoserine  thiol  lyase, EC 2.5.1.49
   Hydrogen sulfide + O Acetyl L homoserine => Acetate + H+ + L-Homocysteine  (cytosol)
   Genes: DSM20219_00245 or DSM20219_00248 or DSM20219_00757 or DSM20219_01562

18. Homoserine O-succinyltransferase, EC 2.3.1.46
   L-Homoserine + Succinyl-CoA => CoA + O-Succinyl-L-homoserine  (cytosol)
   Genes: DSM20219_01223

19. O-succinylhomoserine lyase (H2S), EC 2.5.1.48
   Hydrogen sulfide + O-Succinyl-L-homoserine => H+ + L-Homocysteine + Succinate  (cytosol)
   Genes: DSM20219_00248 or DSM20219_01562

20. O succinylhomoserine lyase  elimination   reversible, EC 4.2.99.9
   H2O + O-Succinyl-L-homoserine => 2-Oxobutanoate + H+ + Ammonium + Succinate  (cytosol)
   Genes: DSM20219_00248

21. L-methionine-S-oxide reductase, EC 1.8.4.14
   L-Methionine Sulfoxide + Reduced thioredoxin => H2O + L-Methionine + Oxidized thioredoxin  (cytosol)
   Genes: DSM20219_00580

22. L-methionine-R-sulfoxide reductase, EC 1.8.4.14
   L-methionine-R-sulfoxide + Reduced thioredoxin => H2O + L-Methionine + Oxidized thioredoxin  (cytosol)
   Genes: DSM20219_00580

Genes: DSM20219_01762, DSM20219_01174, DSM20219_00245, DSM20219_00248, DSM20219_00757, DSM20219_01562, DSM20219_00161, DSM20219_00366, DSM20219_00889, DSM20219_01223, DSM20219_00359, DSM20219_01431, DSM20219_00580, DSM20219_00893

Subsystem: Methionine Metabolism